Cardiolipin Biosynthesis CL(a-13:0/18:0/18:0/22:0) (SMP0696796)

Organism: Rattus norvegicus
Category: Metabolite Pathway / Metabolic
Propagated by homology from SMP0239577

Summary:
Cardiolipin (CL) is an important component of the inner mitochondrial membrane where it constitutes about 20% of the total lipid composition. It is essential for the optimal function of numerous enzymes that are involved in mitochondrial energy metabolism (Wikipedia). Cardiolipin biosynthesis occurs mainly in the mitochondria, but there also exists an alternative synthesis route for CDP-diacylglycerol that takes place in the endoplasmic reticulum. This second route may supplement this pathway. All membrane-localized enzymes are coloured dark green in the image. First, dihydroxyacetone phosphate (or glycerone phosphate) from glycolysis is used by the cytosolic enzyme glycerol-3-phosphate dehydrogenase [NAD(+)] to synthesize sn-glycerol 3-phosphate. Second, the mitochondrial outer membrane enzyme glycerol-3-phosphate acyltransferase esterifies an acyl-group to the sn-1 position of sn-glycerol 3-phosphate to form 1-acyl-sn-glycerol 3-phosphate (lysophosphatidic acid or LPA). Third, the enzyme 1-acyl-sn-glycerol-3-phosphate acyltransferase converts LPA into phosphatidic acid (PA or 1,2-diacyl-sn-glycerol 3-phosphate) by esterifying an acyl-group to the sn-2 position of the glycerol backbone. PA is then transferred to the inner mitochondrial membrane to continue cardiolipin synthesis. Fourth, magnesium-dependent phosphatidate cytidylyltransferase catalyzes the conversion of PA into CDP-diacylglycerol. Fifth, CDP-diacylglycerol--glycerol-3-phosphate 3-phosphatidyltransferase synthesizes phosphatidylglycerophosphate (PGP). Sixth, phosphatidylglycerophosphatase and protein-tyrosine phosphatase dephosphorylates PGP to form phosphatidylglycerol (PG). Last, cardiolipin synthase catalyzes the synthesis of cardiolipin by transferring a phosphatidyl group from a second CDP-diacylglycerol to PG. It requires a divalent metal cation cofactor.

References:
PMID 15057822, PMID 22673903, PMID 15489334, PMID 15632090